# Cardiolipin Biosynthesis CL(10:0/17:0/21:0/21:0) (SMP0178459)

Organism: Homo sapiens
Category: Metabolic

## Summary
Cardiolipin (CL) is an important component of the inner mitochondrial membrane where it constitutes about 20% of the total lipid composition. It is essential for the optimal function of numerous enzymes that are involved in mitochondrial energy metabolism (Wikipedia). Cardiolipin biosynthesis occurs mainly in the mitochondria, but there also exists an alternative synthesis route for CDP-diacylglycerol that takes place in the endoplasmic reticulum. This second route may supplement this pathway. All membrane-localized enzymes are coloured dark green in the image. First, dihydroxyacetone phosphate (or glycerone phosphate) from glycolysis is used by the cytosolic enzyme glycerol-3-phosphate dehydrogenase [NAD(+)] to synthesize sn-glycerol 3-phosphate. Second, the mitochondrial outer membrane enzyme glycerol-3-phosphate acyltransferase esterifies an acyl-group to the sn-1 position of sn-glycerol 3-phosphate to form 1-acyl-sn-glycerol 3-phosphate (lysophosphatidic acid or LPA). Third, the enzyme 1-acyl-sn-glycerol-3-phosphate acyltransferase converts LPA into phosphatidic acid (PA or 1,2-diacyl-sn-glycerol 3-phosphate) by esterifying an acyl-group to the sn-2 position of the glycerol backbone. PA is then transferred to the inner mitochondrial membrane to continue cardiolipin synthesis. Fourth, magnesium-dependent phosphatidate cytidylyltransferase catalyzes the conversion of PA into CDP-diacylglycerol. Fifth, CDP-diacylglycerol--glycerol-3-phosphate 3-phosphatidyltransferase synthesizes phosphatidylglycerophosphate (PGP). Sixth, phosphatidylglycerophosphatase and protein-tyrosine phosphatase dephosphorylates PGP to form phosphatidylglycerol (PG). Last, cardiolipin synthase catalyzes the synthesis of cardiolipin by transferring a phosphatidyl group from a second CDP-diacylglycerol to PG. It requires a divalent metal cation cofactor.

## References
PMID 16678169, PMID 21173190, PMID 22409430, PMID 16460752, PMID 24549054, PMID 7772607, PMID 14702039, PMID 17974005